A KEGG organism pathway
Organism: Rhodoferax sp. GW822-FHT02A01 (Prokaryotes > Bacteria > Betaproteobacteria > Rhodoferax)
Derived from the reference map by orthology, which does not show that the pathway is active here.
Only part of this genome's gene assignments is listed here.

Reaction sequence 1 (genes listed for only part of it):
1. Glycine + Lipoylprotein => [Protein]-S8-aminomethyldihydrolipoyllysine + CO2. Reaction R03425.
2. [Protein]-S8-aminomethyldihydrolipoyllysine + Tetrahydrofolate <=> Dihydrolipoylprotein + 5,10-Methylenetetrahydrofolate + Ammonia (R04125, EC 2.1.2.10). Catalysed by glycine cleavage system T protein (aminomethyltransferase): gcvT (AAGF34_17675).
3. Dihydrolipoylprotein => Lipoylprotein. Dihydrolipoylprotein + NAD+ <=> Lipoylprotein + NADH + H+ (R03815, EC 1.8.1.4). Catalysed by dihydrolipoyl dehydrogenase: lpdA (AAGF34_19720), lpdA (AAGF34_19850).
4. From the substrate of step 2: Glycine + Tetrahydrofolate => Ammonia + 5,10-Methylenetetrahydrofolate. Glycine + Tetrahydrofolate + NAD+ <=> 5,10-Methylenetetrahydrofolate + Ammonia + CO2 + NADH + H+ (R01221, EC 1.4.1.27). Catalysed by dihydrolipoyl dehydrogenase: lpdA; glycine cleavage system T protein (aminomethyltransferase): gcvT.

Further reactions:
- Acetyl-CoA => Malonyl-CoA. ATP + Acetyl-CoA + HCO3- <=> ADP + Orthophosphate + Malonyl-CoA (R00742, EC 6.4.1.2). Catalysed by acetyl-CoA carboxylase, biotin carboxylase subunit: accC (AAGF34_11450); acetyl-CoA carboxylase carboxyl transferase subunit beta: accD (AAGF34_16960).
- (R)-Methylmalonyl-CoA <=> Succinyl-CoA (R00833, EC 5.4.99.2). Catalysed by methylmalonyl-CoA mutase: scpA (AAGF34_19185).
- Succinate <=> Succinyl-CoA. ATP + Succinate + CoA <=> ADP + Orthophosphate + Succinyl-CoA (R00405, EC 6.2.1.5). Catalysed by succinyl-CoA synthetase alpha subunit: sucD (AAGF34_05735), sucD (AAGF34_09105); succinyl-CoA synthetase beta subunit: sucC (AAGF34_05730), sucC (AAGF34_09100).
- 3-Phospho-D-glyceroyl phosphate <=> D-Glyceraldehyde 3-phosphate. D-Glyceraldehyde 3-phosphate + Orthophosphate + NAD+ <=> 3-Phospho-D-glyceroyl phosphate + NADH + H+ (R01061, EC 1.2.1.12). Catalysed by glyceraldehyde 3-phosphate dehydrogenase (phosphorylating): gap (AAGF34_08975).
- D-Glyceraldehyde 3-phosphate <=> Glycerone phosphate (R01015, EC 5.3.1.1). Catalysed by triosephosphate isomerase (TIM): tpiA (AAGF34_23790).
- 3-Phospho-D-glycerate <=> 2-Phospho-D-glycerate. 2-Phospho-D-glycerate <=> 3-Phospho-D-glycerate (R01518, EC 5.4.2.11). Catalysed by 2,3-bisphosphoglycerate-dependent phosphoglycerate mutase: gpmA (AAGF34_00395).
- beta-D-Glucose 6-phosphate => D-Glucono-1,5-lactone 6-phosphate. beta-D-Glucose 6-phosphate + NADP+ <=> D-Glucono-1,5-lactone 6-phosphate + NADPH + H+ (R02736, EC 1.1.1.363, 1.1.1.49). Catalysed by glucose-6-phosphate 1-dehydrogenase: zwf (AAGF34_11330).
- beta-D-Glucose 6-phosphate => D-Glucono-1,5-lactone 6-phosphate. beta-D-Glucose 6-phosphate + NAD+ <=> D-Glucono-1,5-lactone 6-phosphate + NADH + H+ (R10907, EC 1.1.1.363). Catalysed by glucose-6-phosphate 1-dehydrogenase: zwf.
- Citrate <=> Isocitrate (R01324, EC 4.2.1.3). Catalysed by aconitate hydratase 2 / 2-methylisocitrate dehydratase: acnB (AAGF34_17070).
- O-Acetyl-L-serine + Hydrogen sulfide => L-Cysteine. O-Acetyl-L-serine + Hydrogen sulfide <=> L-Cysteine + Acetate (R00897, EC 2.5.1.47). Catalysed by cysteine synthase: cysK (AAGF34_11155).
- (Z)-But-2-ene-1,2,3-tricarboxylate <=> (2S,3R)-3-Hydroxybutane-1,2,3-tricarboxylate. (2S,3R)-3-Hydroxybutane-1,2,3-tricarboxylate <=> (Z)-But-2-ene-1,2,3-tricarboxylate + H2O (R04425, EC 4.2.1.99). Catalysed by aconitate hydratase 2 / 2-methylisocitrate dehydratase: acnB.
- Isocitrate => Glyoxylate. Isocitrate <=> Succinate + Glyoxylate (R00479, EC 4.1.3.1). Catalysed by isocitrate/methylisocitrate lyase: aceA (AAGF34_21635).
- Pyruvate => Acetyl-CoA. Pyruvate + CoA + NAD+ <=> Acetyl-CoA + CO2 + NADH + H+ (R00209, EC 1.2.1.104). Catalysed by pyruvate dehydrogenase E1 component: aceE (AAGF34_19710); dihydrolipoyl dehydrogenase: lpdA.
- 2-Oxoglutarate => Succinyl-CoA. 2-Oxoglutarate + CoA + NAD+ <=> Succinyl-CoA + CO2 + NADH + H+ (R08549, EC 1.2.1.105). Catalysed by dihydrolipoyl dehydrogenase: lpdA; 2-oxoglutarate dehydrogenase E2 component (dihydrolipoamide succinyltransferase): odhB (AAGF34_19845).
- L-Serine => Ammonia + Pyruvate. L-Serine <=> Pyruvate + Ammonia (R00220, EC 4.3.1.19). Catalysed by threonine dehydratase: ilvA (AAGF34_13990).

Name of this pathway: Carbon metabolism - Rhodoferax sp. GW822-FHT02A01
KEGG pathway rhog01200
Class: Pathway map

Modules complete in this genome:
- Citrate cycle, first carbon oxidation, oxaloacetate => 2-oxoglutarate (M00010)
